Propanoate metabolism in Homo sapiens
Subsystem of ecModel (SysBioChalmers/EnzymeConstrained_humanModels), a genome-scale metabolic model of Homo sapiens. It holds 120 reactions and 60 genes.

1. (No1)
   2-oxobutyrate [mitochondria] + CoA [mitochondria] + NAD+ [mitochondria] + 4.8393e-07 prot_P09622 [extracellular] + 4.8393e-07 prot_P11182 [extracellular] + 4.8393e-07 prot_P12694 [extracellular] + 4.8393e-07 prot_P21953 [extracellular] → CO2 [mitochondria] + NADH [mitochondria] + propanoyl-CoA [mitochondria]
   Genes: BCKDHB and DLD and DBT and BCKDHA

2. (arm)
   FAD + propanoyl-CoA → pmet_HMR_3212  (mitochondria)
   Genes: ACAD10 or ACADM or ACADS or ACAD8 or ACAD9 or ACADSB or ACAD11

3. (No1)
   pmet_HMR_3212 [mitochondria] + 2.8637e-08 prot_Q6JQN1 [extracellular] → acrylyl-CoA [mitochondria] + FADH2 [mitochondria]
   Genes: ACAD10

4. (reversible) (arm)
   acrylyl-CoA + FADH2 → pmet_HMR_3212_REV  (mitochondria)
   Genes: ACAD10 or ACADM or ACADS or ACAD8 or ACAD9 or ACADSB or ACAD11

5. (reversible) (No1)
   2.8637e-08 prot_Q6JQN1 [extracellular] + pmet_HMR_3212_REV [mitochondria] → FAD [mitochondria] + propanoyl-CoA [mitochondria]
   Genes: ACAD10

6. (arm)
   AMP + PPi + propanoyl-CoA → pmet_HMR_3797  (mitochondria)
   Genes: ACSS3 or ACSS2 or ACSS1

7. (No1)
   2.9551e-08 prot_Q9H6R3 [extracellular] + pmet_HMR_3797 [mitochondria] → ATP [mitochondria] + CoA [mitochondria] + propanoate [mitochondria]
   Genes: ACSS3

8. (arm)
   ATP + H+ + propanoate → pmet_HMR_4460  (mitochondria)
   Genes: ACSS3 or ACSS2 or ACSS1

9. (No1)
   2.7612e-06 prot_Q9H6R3 [extracellular] + pmet_HMR_4460 [mitochondria] → PPi [mitochondria] + propinol adenylate [mitochondria]
   Genes: ACSS3

10. (reversible) (arm)
   PPi + propinol adenylate → pmet_HMR_4460_REV  (mitochondria)
   Genes: ACSS3 or ACSS2 or ACSS1

11. (reversible) (No1)
   2.9551e-08 prot_Q9H6R3 [extracellular] + pmet_HMR_4460_REV [mitochondria] → ATP [mitochondria] + H+ [mitochondria] + propanoate [mitochondria]
   Genes: ACSS3

12. (reversible) (arm)
   ATP + CoA + propanoate → pmet_HMR_3797_REV  (mitochondria)
   Genes: ACSS3 or ACSS2 or ACSS1

13. (reversible) (No1)
   1.917e-06 prot_Q9H6R3 [extracellular] + pmet_HMR_3797_REV [mitochondria] → AMP [mitochondria] + PPi [mitochondria] + propanoyl-CoA [mitochondria]
   Genes: ACSS3

14. Formation of 2-Methyl-3-Oxo-Valeryl Coa (No1)
   2 propanoyl-CoA [mitochondria] + 3.0864e-07 prot_P24752 [extracellular] → CoA [mitochondria] + 2-Methyl-3-Oxo-Valeryl Coenzyme A [mitochondria]
   Genes: ACAT1

15. Formation of 2-Methyl-3-Oxo-Valeryl Coa (reversible) (No1)
   CoA [mitochondria] + 2-Methyl-3-Oxo-Valeryl Coenzyme A [mitochondria] + 9.4162e-06 prot_P24752 [extracellular] → 2 propanoyl-CoA [mitochondria]
   Genes: ACAT1

16. (reversible) (No2)
   1.917e-06 prot_Q9NR19 [extracellular] + pmet_HMR_3797_REV [mitochondria] → AMP [mitochondria] + PPi [mitochondria] + propanoyl-CoA [mitochondria]
   Genes: ACSS2

17. (reversible) (No3)
   1.917e-06 prot_Q9NUB1 [extracellular] + pmet_HMR_3797_REV [mitochondria] → AMP [mitochondria] + PPi [mitochondria] + propanoyl-CoA [mitochondria]
   Genes: ACSS1

18. (reversible) (No2)
   2.9551e-08 prot_Q9NR19 [extracellular] + pmet_HMR_4460_REV [mitochondria] → ATP [mitochondria] + H+ [mitochondria] + propanoate [mitochondria]
   Genes: ACSS2

19. (reversible) (No3)
   2.9551e-08 prot_Q9NUB1 [extracellular] + pmet_HMR_4460_REV [mitochondria] → ATP [mitochondria] + H+ [mitochondria] + propanoate [mitochondria]
   Genes: ACSS1

20. (No2)
   2.7612e-06 prot_Q9NR19 [extracellular] + pmet_HMR_4460 [mitochondria] → PPi [mitochondria] + propinol adenylate [mitochondria]
   Genes: ACSS2

21. (No3)
   2.7612e-06 prot_Q9NUB1 [extracellular] + pmet_HMR_4460 [mitochondria] → PPi [mitochondria] + propinol adenylate [mitochondria]
   Genes: ACSS1

22. (No2)
   2.9551e-08 prot_Q9NR19 [extracellular] + pmet_HMR_3797 [mitochondria] → ATP [mitochondria] + CoA [mitochondria] + propanoate [mitochondria]
   Genes: ACSS2

23. (No3)
   2.9551e-08 prot_Q9NUB1 [extracellular] + pmet_HMR_3797 [mitochondria] → ATP [mitochondria] + CoA [mitochondria] + propanoate [mitochondria]
   Genes: ACSS1

24. (reversible) (No2)
   1.4468e-05 prot_P11310 [extracellular] + pmet_HMR_3212_REV [mitochondria] → FAD [mitochondria] + propanoyl-CoA [mitochondria]
   Genes: ACADM

25. (reversible) (No3)
   6.825e-06 prot_P16219 [extracellular] + pmet_HMR_3212_REV [mitochondria] → FAD [mitochondria] + propanoyl-CoA [mitochondria]
   Genes: ACADS

26. (reversible) (No4)
   2.8637e-08 prot_Q9UKU7 [extracellular] + pmet_HMR_3212_REV [mitochondria] → FAD [mitochondria] + propanoyl-CoA [mitochondria]
   Genes: ACAD8

27. (reversible) (No5)
   2.8637e-08 prot_Q9H845 [extracellular] + pmet_HMR_3212_REV [mitochondria] → FAD [mitochondria] + propanoyl-CoA [mitochondria]
   Genes: ACAD9

28. (reversible) (No6)
   6.825e-06 prot_P45954 [extracellular] + pmet_HMR_3212_REV [mitochondria] → FAD [mitochondria] + propanoyl-CoA [mitochondria]
   Genes: ACADSB

29. (reversible) (No7)
   2.8637e-08 prot_Q709F0 [extracellular] + pmet_HMR_3212_REV [mitochondria] → FAD [mitochondria] + propanoyl-CoA [mitochondria]
   Genes: ACAD11

30. (No2)
   pmet_HMR_3212 [mitochondria] + 1.4468e-05 prot_P11310 [extracellular] → acrylyl-CoA [mitochondria] + FADH2 [mitochondria]
   Genes: ACADM

31. (No3)
   pmet_HMR_3212 [mitochondria] + 6.825e-06 prot_P16219 [extracellular] → acrylyl-CoA [mitochondria] + FADH2 [mitochondria]
   Genes: ACADS

32. (No4)
   pmet_HMR_3212 [mitochondria] + 2.8637e-08 prot_Q9UKU7 [extracellular] → acrylyl-CoA [mitochondria] + FADH2 [mitochondria]
   Genes: ACAD8

33. (No5)
   pmet_HMR_3212 [mitochondria] + 2.8637e-08 prot_Q9H845 [extracellular] → acrylyl-CoA [mitochondria] + FADH2 [mitochondria]
   Genes: ACAD9

34. (No6)
   pmet_HMR_3212 [mitochondria] + 6.825e-06 prot_P45954 [extracellular] → acrylyl-CoA [mitochondria] + FADH2 [mitochondria]
   Genes: ACADSB

35. (No7)
   pmet_HMR_3212 [mitochondria] + 2.8637e-08 prot_Q709F0 [extracellular] → acrylyl-CoA [mitochondria] + FADH2 [mitochondria]
   Genes: ACAD11

36. (No1)
   H+ [cytosol] + malonyl-CoA [cytosol] + 2.0576e-06 prot_O95822 [extracellular] → acetyl-CoA [cytosol] + CO2 [cytosol]
   Genes: MLYCD

37. (No1)
   H+ [mitochondria] + malonyl-CoA [mitochondria] + 2.0576e-06 prot_O95822 [extracellular] → acetyl-CoA [mitochondria] + CO2 [mitochondria]
   Genes: MLYCD

38. (No1)
   H+ [peroxisome] + malonyl-CoA [peroxisome] + 2.0576e-06 prot_O95822 [extracellular] → acetyl-CoA [peroxisome] + CO2 [peroxisome]
   Genes: MLYCD

39. (arm)
   AMP + PPi + propanoyl-CoA → pmet_HMR_0153  (cytosol)
   Genes: ACSS3 or ACSS2 or ACSS1

40. (No1)
   2.9551e-08 prot_Q9H6R3 [extracellular] + pmet_HMR_0153 [cytosol] → ATP [cytosol] + CoA [cytosol] + propanoate [cytosol]
   Genes: ACSS3

41. (arm)
   ATP + H+ + propanoate → pmet_HMR_4459  (cytosol)
   Genes: ACSS3 or ACSS2 or ACSS1

42. (No1)
   2.7612e-06 prot_Q9H6R3 [extracellular] + pmet_HMR_4459 [cytosol] → PPi [cytosol] + propinol adenylate [cytosol]
   Genes: ACSS3

43. (reversible) (arm)
   CoA + propinol adenylate → pmet_HMR_4331_REV  (cytosol)
   Genes: ACSS3 or ACSS2 or ACSS1

44. (reversible) (No1)
   1.917e-06 prot_Q9H6R3 [extracellular] + pmet_HMR_4331_REV [cytosol] → AMP [cytosol] + H+ [cytosol] + propanoyl-CoA [cytosol]
   Genes: ACSS3

45. (arm)
   AMP + H+ + propanoyl-CoA → pmet_HMR_4331  (cytosol)
   Genes: ACSS3 or ACSS2 or ACSS1

46. (No1)
   2.9551e-08 prot_Q9H6R3 [extracellular] + pmet_HMR_4331 [cytosol] → CoA [cytosol] + propinol adenylate [cytosol]
   Genes: ACSS3

47. (reversible) (arm)
   PPi + propinol adenylate → pmet_HMR_4459_REV  (cytosol)
   Genes: ACSS3 or ACSS2 or ACSS1

48. (reversible) (No1)
   2.9551e-08 prot_Q9H6R3 [extracellular] + pmet_HMR_4459_REV [cytosol] → ATP [cytosol] + H+ [cytosol] + propanoate [cytosol]
   Genes: ACSS3

49. Acetate Coenzyme A Ligase (ADP-Forming) (No1)
   ATP [cytosol] + CoA [cytosol] + propanoate [cytosol] + 1.917e-06 prot_Q9NR19 [extracellular] → ADP [cytosol] + Pi [cytosol] + propanoyl-CoA [cytosol]
   Genes: ACSS2

50. (reversible) (arm)
   ATP + CoA + propanoate → pmet_HMR_0153_REV  (cytosol)
   Genes: ACSS3 or ACSS2 or ACSS1

51. (reversible) (No1)
   1.917e-06 prot_Q9H6R3 [extracellular] + pmet_HMR_0153_REV [cytosol] → AMP [cytosol] + PPi [cytosol] + propanoyl-CoA [cytosol]
   Genes: ACSS3

52. (reversible) (No2)
   1.917e-06 prot_Q9NR19 [extracellular] + pmet_HMR_0153_REV [cytosol] → AMP [cytosol] + PPi [cytosol] + propanoyl-CoA [cytosol]
   Genes: ACSS2

53. (reversible) (No3)
   1.917e-06 prot_Q9NUB1 [extracellular] + pmet_HMR_0153_REV [cytosol] → AMP [cytosol] + PPi [cytosol] + propanoyl-CoA [cytosol]
   Genes: ACSS1

54. (reversible) (No2)
   2.9551e-08 prot_Q9NR19 [extracellular] + pmet_HMR_4459_REV [cytosol] → ATP [cytosol] + H+ [cytosol] + propanoate [cytosol]
   Genes: ACSS2

55. (reversible) (No3)
   2.9551e-08 prot_Q9NUB1 [extracellular] + pmet_HMR_4459_REV [cytosol] → ATP [cytosol] + H+ [cytosol] + propanoate [cytosol]
   Genes: ACSS1

56. (No2)
   2.9551e-08 prot_Q9NR19 [extracellular] + pmet_HMR_4331 [cytosol] → CoA [cytosol] + propinol adenylate [cytosol]
   Genes: ACSS2

57. (No3)
   2.9551e-08 prot_Q9NUB1 [extracellular] + pmet_HMR_4331 [cytosol] → CoA [cytosol] + propinol adenylate [cytosol]
   Genes: ACSS1

58. (reversible) (No2)
   1.917e-06 prot_Q9NR19 [extracellular] + pmet_HMR_4331_REV [cytosol] → AMP [cytosol] + H+ [cytosol] + propanoyl-CoA [cytosol]
   Genes: ACSS2

59. (reversible) (No3)
   1.917e-06 prot_Q9NUB1 [extracellular] + pmet_HMR_4331_REV [cytosol] → AMP [cytosol] + H+ [cytosol] + propanoyl-CoA [cytosol]
   Genes: ACSS1

60. (No2)
   2.7612e-06 prot_Q9NR19 [extracellular] + pmet_HMR_4459 [cytosol] → PPi [cytosol] + propinol adenylate [cytosol]
   Genes: ACSS2

61. (No3)
   2.7612e-06 prot_Q9NUB1 [extracellular] + pmet_HMR_4459 [cytosol] → PPi [cytosol] + propinol adenylate [cytosol]
   Genes: ACSS1

62. (No2)
   2.9551e-08 prot_Q9NR19 [extracellular] + pmet_HMR_0153 [cytosol] → ATP [cytosol] + CoA [cytosol] + propanoate [cytosol]
   Genes: ACSS2

63. (No3)
   2.9551e-08 prot_Q9NUB1 [extracellular] + pmet_HMR_0153 [cytosol] → ATP [cytosol] + CoA [cytosol] + propanoate [cytosol]
   Genes: ACSS1

64. (No1)
   3-oxopropanoate [mitochondria] + CoA [mitochondria] + NAD+ [mitochondria] + 2.2046e-05 prot_Q02252 [extracellular] → acetyl-CoA [mitochondria] + CO2 [mitochondria] + NADH [mitochondria]
   Genes: ALDH6A1

65. (No1)
   hydracrylate [mitochondria] + NAD+ [mitochondria] + 7.8006e-07 prot_Q15392 [extracellular] → 3-oxopropanoate [mitochondria] + H+ [mitochondria] + NADH [mitochondria]
   Genes: DHCR24

66. (No1)
   3-hydroxypropionyl-CoA [mitochondria] + H2O [mitochondria] + 9.838e-07 prot_Q6NVY1 [extracellular] → CoA [mitochondria] + H+ [mitochondria] + hydracrylate [mitochondria]
   Genes: HIBCH

67. (arm)
   3-hydroxypropionyl-CoA + NADP+ → pmet_HMR_9804  (mitochondria)
   Genes: HSD17B14 or HSD3B7 or DHRS2 or HTATIP2 or ENSG00000112474 or RDH10 or MDH1B or RDH12 or CBR4 or CTBP1 or RDH13 or BDH2 or HSD11B1L or SDR9C7 or SDR16C5 or HSD11B2 or SDR42E2 or SDR42E1 or WWOX or AKR1C1 or ADH5 or AKR1B10 or HSD17B11 or AKR1C4 or HSD17B8 or ENSG00000225312 or AKR1B15 or ENSG00000228357 or ENSG00000228712 or ENSG00000232357 or RDH14 or ENSG00000273944 or ENSG00000274418 or ENSG00000274504 or ENSG00000275474 or ENSG00000276341 or ENSG00000276684 or ENSG00000276826 or ENSG00000278149 or ENSG00000278284 or ENSG00000284349

68. (No1)
   pmet_HMR_9804 [mitochondria] + 1.1067e-06 prot_Q9BPX1 [extracellular] → H+ [mitochondria] + NADPH [mitochondria] + 3-oxopropionyl-CoA [mitochondria]
   Genes: HSD17B14

69. (reversible) (arm)
   H+ + NADPH + 3-oxopropionyl-CoA → pmet_HMR_9804_REV  (mitochondria)
   Genes: HSD17B14 or HSD3B7 or DHRS2 or HTATIP2 or ENSG00000112474 or RDH10 or MDH1B or RDH12 or CBR4 or CTBP1 or RDH13 or BDH2 or HSD11B1L or SDR9C7 or SDR16C5 or HSD11B2 or SDR42E2 or SDR42E1 or WWOX or AKR1C1 or ADH5 or AKR1B10 or HSD17B11 or AKR1C4 or HSD17B8 or ENSG00000225312 or AKR1B15 or ENSG00000228357 or ENSG00000228712 or ENSG00000232357 or RDH14 or ENSG00000273944 or ENSG00000274418 or ENSG00000274504 or ENSG00000275474 or ENSG00000276341 or ENSG00000276684 or ENSG00000276826 or ENSG00000278149 or ENSG00000278284 or ENSG00000284349

70. (reversible) (No1)
   1.5518e-06 prot_Q9BPX1 [extracellular] + pmet_HMR_9804_REV [mitochondria] → 3-hydroxypropionyl-CoA [mitochondria] + NADP+ [mitochondria]
   Genes: HSD17B14

71. (reversible) (No2)
   0.0015753 prot_Q9H2F3 [extracellular] + pmet_HMR_9804_REV [mitochondria] → 3-hydroxypropionyl-CoA [mitochondria] + NADP+ [mitochondria]
   Genes: HSD3B7

72. (reversible) (No3)
   1.5518e-06 prot_Q13268 [extracellular] + pmet_HMR_9804_REV [mitochondria] → 3-hydroxypropionyl-CoA [mitochondria] + NADP+ [mitochondria]
   Genes: DHRS2

73. (reversible) (No4)
   1.5518e-06 prot_Q9BUP3 [extracellular] + pmet_HMR_9804_REV [mitochondria] → 3-hydroxypropionyl-CoA [mitochondria] + NADP+ [mitochondria]
   Genes: HTATIP2

74. (reversible) (No5)
   4.7893e-05 prot_Q92506 [extracellular] + pmet_HMR_9804_REV [mitochondria] → 3-hydroxypropionyl-CoA [mitochondria] + NADP+ [mitochondria]
   Genes: ENSG00000112474

75. (reversible) (No6)
   0.50505 prot_Q8IZV5 [extracellular] + pmet_HMR_9804_REV [mitochondria] → 3-hydroxypropionyl-CoA [mitochondria] + NADP+ [mitochondria]
   Genes: RDH10

76. (reversible) (No7)
   1.5518e-06 prot_Q5I0G3 [extracellular] + pmet_HMR_9804_REV [mitochondria] → 3-hydroxypropionyl-CoA [mitochondria] + NADP+ [mitochondria]
   Genes: MDH1B

77. (reversible) (No8)
   1.5518e-06 prot_Q96NR8 [extracellular] + pmet_HMR_9804_REV [mitochondria] → 3-hydroxypropionyl-CoA [mitochondria] + NADP+ [mitochondria]
   Genes: RDH12

78. (reversible) (No9)
   1.5518e-06 prot_Q8N4T8 [extracellular] + pmet_HMR_9804_REV [mitochondria] → 3-hydroxypropionyl-CoA [mitochondria] + NADP+ [mitochondria]
   Genes: CBR4

79. (reversible) (No10)
   1.5518e-06 prot_Q13363 [extracellular] + pmet_HMR_9804_REV [mitochondria] → 3-hydroxypropionyl-CoA [mitochondria] + NADP+ [mitochondria]
   Genes: CTBP1

80. (reversible) (No11)
   1.5518e-06 prot_Q8NBN7 [extracellular] + pmet_HMR_9804_REV [mitochondria] → 3-hydroxypropionyl-CoA [mitochondria] + NADP+ [mitochondria]
   Genes: RDH13

81. (reversible) (No12)
   0.00054825 prot_Q9BUT1 [extracellular] + pmet_HMR_9804_REV [mitochondria] → 3-hydroxypropionyl-CoA [mitochondria] + NADP+ [mitochondria]
   Genes: BDH2

82. (reversible) (No13)
   1.5518e-06 prot_Q7Z5J1 [extracellular] + pmet_HMR_9804_REV [mitochondria] → 3-hydroxypropionyl-CoA [mitochondria] + NADP+ [mitochondria]
   Genes: HSD11B1L

83. (reversible) (No14)
   1.5518e-06 prot_Q8NEX9 [extracellular] + pmet_HMR_9804_REV [mitochondria] → 3-hydroxypropionyl-CoA [mitochondria] + NADP+ [mitochondria]
   Genes: SDR9C7

84. (reversible) (No15)
   0.013889 prot_Q8N3Y7 [extracellular] + pmet_HMR_9804_REV [mitochondria] → 3-hydroxypropionyl-CoA [mitochondria] + NADP+ [mitochondria]
   Genes: SDR16C5

85. (reversible) (No16)
   1.5518e-06 prot_P80365 [extracellular] + pmet_HMR_9804_REV [mitochondria] → 3-hydroxypropionyl-CoA [mitochondria] + NADP+ [mitochondria]
   Genes: HSD11B2

86. (reversible) (No17)
   1.5518e-06 prot_A6NKP2 [extracellular] + pmet_HMR_9804_REV [mitochondria] → 3-hydroxypropionyl-CoA [mitochondria] + NADP+ [mitochondria]
   Genes: SDR42E2

87. (reversible) (No18)
   1.5518e-06 prot_Q8WUS8 [extracellular] + pmet_HMR_9804_REV [mitochondria] → 3-hydroxypropionyl-CoA [mitochondria] + NADP+ [mitochondria]
   Genes: SDR42E1

88. (reversible) (No19)
   1.5518e-06 prot_Q9NZC7 [extracellular] + pmet_HMR_9804_REV [mitochondria] → 3-hydroxypropionyl-CoA [mitochondria] + NADP+ [mitochondria]
   Genes: WWOX

89. (reversible) (No20)
   0.00019425 prot_Q04828 [extracellular] + pmet_HMR_9804_REV [mitochondria] → 3-hydroxypropionyl-CoA [mitochondria] + NADP+ [mitochondria]
   Genes: AKR1C1

90. (reversible) (No21)
   5.7774e-08 prot_P11766 [extracellular] + pmet_HMR_9804_REV [mitochondria] → 3-hydroxypropionyl-CoA [mitochondria] + NADP+ [mitochondria]
   Genes: ADH5

91. (reversible) (No22)
   1.5518e-06 prot_O60218 [extracellular] + pmet_HMR_9804_REV [mitochondria] → 3-hydroxypropionyl-CoA [mitochondria] + NADP+ [mitochondria]
   Genes: AKR1B10

92. (reversible) (No23)
   4.7893e-05 prot_Q8NBQ5 [extracellular] + pmet_HMR_9804_REV [mitochondria] → 3-hydroxypropionyl-CoA [mitochondria] + NADP+ [mitochondria]
   Genes: HSD17B11

93. (reversible) (No24)
   0.0036075 prot_P17516 [extracellular] + pmet_HMR_9804_REV [mitochondria] → 3-hydroxypropionyl-CoA [mitochondria] + NADP+ [mitochondria]
   Genes: AKR1C4

94. (reversible) (No25)
   4.7893e-05 prot_C9JRZ8 [extracellular] + pmet_HMR_9804_REV [mitochondria] → 3-hydroxypropionyl-CoA [mitochondria] + NADP+ [mitochondria]
   Genes: HSD17B8

95. (reversible) (No26)
   1.5518e-06 prot_Q9HBH5 [extracellular] + pmet_HMR_9804_REV [mitochondria] → 3-hydroxypropionyl-CoA [mitochondria] + NADP+ [mitochondria]
   Genes: ENSG00000225312

96. (No2)
   pmet_HMR_9804 [mitochondria] + 0.0015753 prot_Q9H2F3 [extracellular] → H+ [mitochondria] + NADPH [mitochondria] + 3-oxopropionyl-CoA [mitochondria]
   Genes: HSD3B7

97. (No3)
   pmet_HMR_9804 [mitochondria] + 1.1067e-06 prot_Q13268 [extracellular] → H+ [mitochondria] + NADPH [mitochondria] + 3-oxopropionyl-CoA [mitochondria]
   Genes: DHRS2

98. (No4)
   pmet_HMR_9804 [mitochondria] + 1.1067e-06 prot_Q9BUP3 [extracellular] → H+ [mitochondria] + NADPH [mitochondria] + 3-oxopropionyl-CoA [mitochondria]
   Genes: HTATIP2

99. (No5)
   pmet_HMR_9804 [mitochondria] + 4.7893e-05 prot_Q92506 [extracellular] → H+ [mitochondria] + NADPH [mitochondria] + 3-oxopropionyl-CoA [mitochondria]
   Genes: ENSG00000112474

100. (No6)
   pmet_HMR_9804 [mitochondria] + 0.15432 prot_Q8IZV5 [extracellular] → H+ [mitochondria] + NADPH [mitochondria] + 3-oxopropionyl-CoA [mitochondria]
   Genes: RDH10

101. (No7)
   pmet_HMR_9804 [mitochondria] + 1.1067e-06 prot_Q5I0G3 [extracellular] → H+ [mitochondria] + NADPH [mitochondria] + 3-oxopropionyl-CoA [mitochondria]
   Genes: MDH1B

102. (No8)
   pmet_HMR_9804 [mitochondria] + 1.1067e-06 prot_Q96NR8 [extracellular] → H+ [mitochondria] + NADPH [mitochondria] + 3-oxopropionyl-CoA [mitochondria]
   Genes: RDH12

103. (No9)
   pmet_HMR_9804 [mitochondria] + 1.1067e-06 prot_Q8N4T8 [extracellular] → H+ [mitochondria] + NADPH [mitochondria] + 3-oxopropionyl-CoA [mitochondria]
   Genes: CBR4

104. (No10)
   pmet_HMR_9804 [mitochondria] + 1.1067e-06 prot_Q13363 [extracellular] → H+ [mitochondria] + NADPH [mitochondria] + 3-oxopropionyl-CoA [mitochondria]
   Genes: CTBP1

105. (No11)
   pmet_HMR_9804 [mitochondria] + 1.1067e-06 prot_Q8NBN7 [extracellular] → H+ [mitochondria] + NADPH [mitochondria] + 3-oxopropionyl-CoA [mitochondria]
   Genes: RDH13

106. (No12)
   pmet_HMR_9804 [mitochondria] + 0.00054825 prot_Q9BUT1 [extracellular] → H+ [mitochondria] + NADPH [mitochondria] + 3-oxopropionyl-CoA [mitochondria]
   Genes: BDH2

107. (No13)
   pmet_HMR_9804 [mitochondria] + 1.1067e-06 prot_Q7Z5J1 [extracellular] → H+ [mitochondria] + NADPH [mitochondria] + 3-oxopropionyl-CoA [mitochondria]
   Genes: HSD11B1L

108. (No14)
   pmet_HMR_9804 [mitochondria] + 1.1067e-06 prot_Q8NEX9 [extracellular] → H+ [mitochondria] + NADPH [mitochondria] + 3-oxopropionyl-CoA [mitochondria]
   Genes: SDR9C7

109. (No15)
   pmet_HMR_9804 [mitochondria] + 0.013889 prot_Q8N3Y7 [extracellular] → H+ [mitochondria] + NADPH [mitochondria] + 3-oxopropionyl-CoA [mitochondria]
   Genes: SDR16C5

110. (No16)
   pmet_HMR_9804 [mitochondria] + 1.1067e-06 prot_P80365 [extracellular] → H+ [mitochondria] + NADPH [mitochondria] + 3-oxopropionyl-CoA [mitochondria]
   Genes: HSD11B2

111. (No17)
   pmet_HMR_9804 [mitochondria] + 1.1067e-06 prot_A6NKP2 [extracellular] → H+ [mitochondria] + NADPH [mitochondria] + 3-oxopropionyl-CoA [mitochondria]
   Genes: SDR42E2

112. (No18)
   pmet_HMR_9804 [mitochondria] + 1.1067e-06 prot_Q8WUS8 [extracellular] → H+ [mitochondria] + NADPH [mitochondria] + 3-oxopropionyl-CoA [mitochondria]
   Genes: SDR42E1

113. (No19)
   pmet_HMR_9804 [mitochondria] + 1.1067e-06 prot_Q9NZC7 [extracellular] → H+ [mitochondria] + NADPH [mitochondria] + 3-oxopropionyl-CoA [mitochondria]
   Genes: WWOX

114. (No20)
   pmet_HMR_9804 [mitochondria] + 0.00018275 prot_Q04828 [extracellular] → H+ [mitochondria] + NADPH [mitochondria] + 3-oxopropionyl-CoA [mitochondria]
   Genes: AKR1C1

115. (No21)
   9.812e-07 prot_P11766 [extracellular] + pmet_HMR_9804 [mitochondria] → H+ [mitochondria] + NADPH [mitochondria] + 3-oxopropionyl-CoA [mitochondria]
   Genes: ADH5

116. (No22)
   1.1067e-06 prot_O60218 [extracellular] + pmet_HMR_9804 [mitochondria] → H+ [mitochondria] + NADPH [mitochondria] + 3-oxopropionyl-CoA [mitochondria]
   Genes: AKR1B10

117. (No23)
   pmet_HMR_9804 [mitochondria] + 4.7893e-05 prot_Q8NBQ5 [extracellular] → H+ [mitochondria] + NADPH [mitochondria] + 3-oxopropionyl-CoA [mitochondria]
   Genes: HSD17B11

118. (No24)
   pmet_HMR_9804 [mitochondria] + 1.1067e-06 prot_P17516 [extracellular] → H+ [mitochondria] + NADPH [mitochondria] + 3-oxopropionyl-CoA [mitochondria]
   Genes: AKR1C4

119. (No25)
   pmet_HMR_9804 [mitochondria] + 4.7893e-05 prot_C9JRZ8 [extracellular] → H+ [mitochondria] + NADPH [mitochondria] + 3-oxopropionyl-CoA [mitochondria]
   Genes: HSD17B8

120. (No26)
   pmet_HMR_9804 [mitochondria] + 1.1067e-06 prot_Q9HBH5 [extracellular] → H+ [mitochondria] + NADPH [mitochondria] + 3-oxopropionyl-CoA [mitochondria]
   Genes: ENSG00000225312

Genes: ACSS3, ACSS2, ACSS1, ACAD10, ACADM, ACADS, ACAD8, ACAD9, ACADSB, ACAD11, BCKDHB, DLD, DBT, BCKDHA, MLYCD, ALDH6A1, DHCR24, HIBCH, HSD17B14, HSD3B7, DHRS2, HTATIP2, ENSG00000112474, RDH10, MDH1B, RDH12, CBR4, CTBP1, RDH13, BDH2, HSD11B1L, SDR9C7, SDR16C5, HSD11B2, SDR42E2, SDR42E1, WWOX, AKR1C1, ADH5, AKR1B10, HSD17B11, AKR1C4, HSD17B8, ENSG00000225312, AKR1B15, ENSG00000228357, ENSG00000228712, ENSG00000232357, RDH14, ENSG00000273944, ENSG00000274418, ENSG00000274504, ENSG00000275474, ENSG00000276341, ENSG00000276684, ENSG00000276826, ENSG00000278149, ENSG00000278284, ENSG00000284349, ACAT1